One subsystem of Lactobacillus rhamnosus strain ASCC 3029 (Tjmoutinho/Lactobacillus), a genome-scale metabolic model of Lacticaseibacillus rhamnosus: 23 reactions and 33 genes.
The model file names no subsystems; reactions are grouped by the subsystem or pathway that their identifiers have in BiGG, VMH, KEGG or MetaCyc, so a group may be only a fragment of its pathway.

1. ATP:oxaloacetate carboxy-lyase (transphosphorylating;phosphoenolpyruvate-forming), EC 4.1.1.49
   ATP + Oxaloacetate => ADP + CO2 + Phosphoenolpyruvate  (cytosol)
   Genes: 47715_._210_._peg_._2583

2. ITP:oxaloacetate carboxy-lyase (adding ITP; phosphoenolpyruvate-forming), EC 4.1.1.32
   Oxaloacetate + ITP <=> CO2 + Phosphoenolpyruvate + IDP  (cytosol)
   Genes: 47715_._210_._peg_._2383

3. ATP:pyruvate 2-O-phosphotransferase, EC 2.7.1.40
   ATP + Pyruvate <=> ADP + Phosphoenolpyruvate + H+  (cytosol)
   Genes: 47715_._210_._peg_._1650

4. 2-phospho-D-glycerate hydro-lyase (phosphoenolpyruvate-forming), EC 4.2.1.11
   2-Phospho-D-glycerate <=> H2O + Phosphoenolpyruvate  (cytosol)
   Genes: 47715_._210_._peg_._1507

5. Salicin 6-phosphate glucohydrolase, EC 3.2.1.86
   H2O + Salicin-6P => beta-D-Glucose 6-phosphate + Saligenin  (cytosol)
   Genes: 47715_._210_._peg_._2860 or 47715_._210_._peg_._2860

6. beta-D-Glucose 6-phosphate ketol-isomerase, EC 5.3.1.9
   beta-D-Glucose 6-phosphate <=> D-fructose-6-phosphate  (cytosol)
   Genes: 47715_._210_._peg_._1053 or 47715_._210_._peg_._1105 or 47715_._210_._peg_._730

7. ATP:beta-D-glucose 6-phosphotransferase, EC 2.7.1.1, 2.7.1.2
   ATP + beta-D-Glucose <=> ADP + H+ + beta-D-Glucose 6-phosphate  (cytosol)
   Genes: 47715_._210_._peg_._2416

8. alpha-D-Glucose 6-phosphate ketol-isomerase, EC 5.1.3.15, 5.3.1.9
   D-glucose-6-phosphate <=> beta-D-Glucose 6-phosphate  (cytosol)
   Genes: 47715_._210_._peg_._1053 or 47715_._210_._peg_._1105 or 47715_._210_._peg_._730

9. D-Glyceraldehyde-3-phosphate:NAD+ oxidoreductase(phosphorylating), EC 1.2.1.12, 1.2.1.59
   NAD + Phosphate + Glyceraldehyde3-phosphate <=> NADH + H+ + 1,3-Bisphospho-D-glycerate  (cytosol)
   Genes: 47715_._210_._peg_._1504

10. ATP:3-phospho-D-glycerate 1-phosphotransferase, EC 2.7.2.3
   ATP + 3-Phosphoglycerate <=> ADP + 1,3-Bisphospho-D-glycerate  (cytosol)
   Genes: 47715_._210_._peg_._1505

11. 3-phospho-D-glycerate 1,2-phosphomutase, EC 5.4.2.1, 5.4.2.4
   H+ + 1,3-Bisphospho-D-glycerate <=> DPG  (cytosol)
   Genes: 47715_._210_._peg_._1485

12. GTP:oxaloacetate carboxy-lyase (adding GTP;phosphoenolpyruvate-forming), EC 4.1.1.32
   Oxaloacetate + GTP => CO2 + GDP + Phosphoenolpyruvate  (cytosol)
   Genes: 47715_._210_._peg_._2383

13. (S)-Lactate:NAD+ oxidoreductase, EC 1.1.1.27
   NAD + L-Lactate <=> NADH + Pyruvate + H+  (cytosol)
   Genes: (47715_._210_._peg_._278 or 47715_._210_._peg_._427 or 47715_._210_._peg_._640 or 47715_._210_._peg_._925) or (47715_._210_._peg_._278 or 47715_._210_._peg_._427 or 47715_._210_._peg_._640 or 47715_._210_._peg_._925)

14. pyruvate:thiamin diphosphate acetaldehydetransferase (decarboxylating), EC 1.2.4.1, 2.2.1.6, 4.1.1.1
   Pyruvate + TPP + H+ => CO2 + 2-Hydroxyethyl-ThPP  (cytosol)
   Genes: 47715_._210_._peg_._192 or (47715_._210_._peg_._920 and 47715_._210_._peg_._921)

15. 2-(alpha-Hydroxyethyl)thiamine diphosphate:lipoamide, EC 1.2.4.1
   Lipoamide + 2-Hydroxyethyl-ThPP <=> TPP + S-Acetyldihydrolipoamide  (cytosol)
   Genes: 47715_._210_._peg_._920 and 47715_._210_._peg_._921

16. acetyl-CoA:enzyme N6-(dihydrolipoyl)lysine S-acetyltransferase, EC 2.3.1.12
   Acetyl-CoA + Dihydrolipoamide <=> CoA + S-Acetyldihydrolipoamide  (cytosol)
   Genes: 47715_._210_._peg_._922 or 47715_._210_._peg_._923

17. D-glyceraldehyde-3-phosphate aldose-ketose-isomerase, EC 5.3.1.1
   Glyceraldehyde3-phosphate <=> Glycerone-phosphate  (cytosol)
   Genes: 47715_._210_._peg_._1375 or 47715_._210_._peg_._1506

18. D-Glucose-1-phosphate:D-glucose-1-phosphate 6-phosphotransferase, EC 2.7.1.41
   2 H+ + 2 Glucose-1-phosphate <=> D-Glucose + alpha-D-glucose-1,6-biphosphate  (cytosol)
   Genes: 47715_._210_._peg_._1907 or 47715_._210_._peg_._2179 or 47715_._210_._peg_._2186

19. D-glucose 1-epimerase, EC 5.1.3.3
   D-Glucose <=> beta-D-Glucose  (cytosol)
   Genes: 47715_._210_._peg_._2552 or 47715_._210_._peg_._471

20. Arbutin 6-phosphate glucohydrolase, EC 3.2.1.86
   H2O + Arbutin-6P => Quinol + beta-D-Glucose 6-phosphate  (cytosol)
   Genes: 47715_._210_._peg_._2860 or 47715_._210_._peg_._2860

21. 2-Phospho-D-glycerate 2,3-phosphomutase, EC 5.4.2.1, 5.4.2.11, 5.4.2.12
   2-Phospho-D-glycerate <=> 3-Phosphoglycerate  (cytosol)
   Genes: 47715_._210_._peg_._1114 or 47715_._210_._peg_._2808

22. Ethanol:NAD+ oxidoreductase, EC 1.1.1.1, 1.1.1.71
   NAD + Ethanol <=> NADH + H+ + Acetaldehyde  (cytosol)
   Genes: (47715_._210_._peg_._1888 or 47715_._210_._peg_._570) or (47715_._210_._peg_._1888 or 47715_._210_._peg_._570)

23. alpha-D-Glucose 1-phosphate 1,6-phosphomutase, EC 5.4.2.2, 5.4.2.5
   Glucose-1-phosphate <=> D-glucose-6-phosphate  (cytosol)
   Genes: 47715_._210_._peg_._1518

Subsystem: Glycolysis / Gluconeogenesis